Organism: Homo sapiens

Associated metabolites
TG(14:1(9Z)/20:3n6/22:5(7Z,10Z,13Z,16Z,19Z)); TG(14:1(9Z)/20:3n6/22:6(4Z,7Z,10Z,13Z,16Z,19Z)); TG(14:1(9Z)/20:3n6/O-18:0); TG(14:1(9Z)/20:4(5Z,8Z,11Z,14Z)/14:1(9Z)); TG(14:1(9Z)/20:4(5Z,8Z,11Z,14Z)/16:1(9Z)); TG(14:1(9Z)/20:4(5Z,8Z,11Z,14Z)/18:1(11Z)); TG(14:1(9Z)/20:4(5Z,8Z,11Z,14Z)/18:1(9Z)); TG(14:1(9Z)/20:4(5Z,8Z,11Z,14Z)/20:1(11Z)); TG(14:1(9Z)/20:4(5Z,8Z,11Z,14Z)/20:3(5Z,8Z,11Z)); TG(14:1(9Z)/20:4(5Z,8Z,11Z,14Z)/22:1(13Z)); TG(14:1(9Z)/20:4(5Z,8Z,11Z,14Z)/24:1(15Z)); TG(14:1(9Z)/20:4(5Z,8Z,11Z,14Z)/18:2(9Z,12Z)); TG(14:1(9Z)/20:4(5Z,8Z,11Z,14Z)/18:3(6Z,9Z,12Z)); TG(14:1(9Z)/20:4(5Z,8Z,11Z,14Z)/20:2n6); TG(14:1(9Z)/20:4(5Z,8Z,11Z,14Z)/20:3n6); TG(14:1(9Z)/20:4(5Z,8Z,11Z,14Z)/20:4(5Z,8Z,11Z,14Z)); TG(14:1(9Z)/20:4(5Z,8Z,11Z,14Z)/22:2(13Z,16Z)); TG(14:1(9Z)/20:4(5Z,8Z,11Z,14Z)/22:4(7Z,10Z,13Z,16Z)); TG(14:1(9Z)/20:4(5Z,8Z,11Z,14Z)/22:5(4Z,7Z,10Z,13Z,16Z)); TG(14:1(9Z)/20:4(5Z,8Z,11Z,14Z)/18:3(9Z,12Z,15Z)); TG(14:1(9Z)/20:4(5Z,8Z,11Z,14Z)/18:4(6Z,9Z,12Z,15Z)); TG(14:1(9Z)/20:4(5Z,8Z,11Z,14Z)/20:4(8Z,11Z,14Z,17Z)); TG(14:1(9Z)/20:4(5Z,8Z,11Z,14Z)/20:5(5Z,8Z,11Z,14Z,17Z)); TG(14:1(9Z)/20:4(5Z,8Z,11Z,14Z)/22:5(7Z,10Z,13Z,16Z,19Z)); TG(14:1(9Z)/20:4(5Z,8Z,11Z,14Z)/22:6(4Z,7Z,10Z,13Z,16Z,19Z)); TG(14:1(9Z)/20:4(5Z,8Z,11Z,14Z)/O-18:0); TG(14:1(9Z)/22:2(13Z,16Z)/14:1(9Z)); TG(14:1(9Z)/22:2(13Z,16Z)/16:1(9Z)); TG(14:1(9Z)/22:2(13Z,16Z)/18:1(11Z)); TG(14:1(9Z)/22:2(13Z,16Z)/18:1(9Z)); TG(14:1(9Z)/22:2(13Z,16Z)/20:1(11Z)); TG(14:1(9Z)/22:2(13Z,16Z)/20:3(5Z,8Z,11Z)); TG(14:1(9Z)/22:2(13Z,16Z)/22:1(13Z)); TG(14:1(9Z)/22:2(13Z,16Z)/24:1(15Z)); TG(14:1(9Z)/22:2(13Z,16Z)/18:2(9Z,12Z)); TG(14:1(9Z)/22:2(13Z,16Z)/18:3(6Z,9Z,12Z)); TG(14:1(9Z)/22:2(13Z,16Z)/20:2n6); TG(14:1(9Z)/22:2(13Z,16Z)/20:3n6); TG(14:1(9Z)/22:2(13Z,16Z)/20:4(5Z,8Z,11Z,14Z)); TG(14:1(9Z)/22:2(13Z,16Z)/22:2(13Z,16Z)); TG(14:1(9Z)/22:2(13Z,16Z)/22:4(7Z,10Z,13Z,16Z)); TG(14:1(9Z)/22:2(13Z,16Z)/22:5(4Z,7Z,10Z,13Z,16Z)); TG(14:1(9Z)/22:2(13Z,16Z)/18:3(9Z,12Z,15Z)); TG(14:1(9Z)/22:2(13Z,16Z)/18:4(6Z,9Z,12Z,15Z)); TG(14:1(9Z)/22:2(13Z,16Z)/20:4(8Z,11Z,14Z,17Z)); TG(14:1(9Z)/22:2(13Z,16Z)/20:5(5Z,8Z,11Z,14Z,17Z)); TG(14:1(9Z)/22:2(13Z,16Z)/22:5(7Z,10Z,13Z,16Z,19Z)); TG(14:1(9Z)/22:2(13Z,16Z)/22:6(4Z,7Z,10Z,13Z,16Z,19Z)); TG(14:1(9Z)/22:2(13Z,16Z)/O-18:0); TG(14:1(9Z)/22:4(7Z,10Z,13Z,16Z)/14:1(9Z)); TG(14:1(9Z)/22:4(7Z,10Z,13Z,16Z)/16:1(9Z)); TG(14:1(9Z)/22:4(7Z,10Z,13Z,16Z)/18:1(11Z)); TG(14:1(9Z)/22:4(7Z,10Z,13Z,16Z)/18:1(9Z)); TG(14:1(9Z)/22:4(7Z,10Z,13Z,16Z)/20:1(11Z)); TG(14:1(9Z)/22:4(7Z,10Z,13Z,16Z)/20:3(5Z,8Z,11Z)); TG(14:1(9Z)/22:4(7Z,10Z,13Z,16Z)/22:1(13Z)); TG(14:1(9Z)/22:4(7Z,10Z,13Z,16Z)/24:1(15Z)); TG(14:1(9Z)/22:4(7Z,10Z,13Z,16Z)/18:2(9Z,12Z)); TG(14:1(9Z)/22:4(7Z,10Z,13Z,16Z)/18:3(6Z,9Z,12Z)); TG(14:1(9Z)/22:4(7Z,10Z,13Z,16Z)/20:2n6); TG(14:1(9Z)/22:4(7Z,10Z,13Z,16Z)/20:3n6); TG(14:1(9Z)/22:4(7Z,10Z,13Z,16Z)/20:4(5Z,8Z,11Z,14Z)); TG(14:1(9Z)/22:4(7Z,10Z,13Z,16Z)/22:2(13Z,16Z)); TG(14:1(9Z)/22:4(7Z,10Z,13Z,16Z)/22:4(7Z,10Z,13Z,16Z)); TG(14:1(9Z)/22:4(7Z,10Z,13Z,16Z)/22:5(4Z,7Z,10Z,13Z,16Z)); TG(14:1(9Z)/22:4(7Z,10Z,13Z,16Z)/18:3(9Z,12Z,15Z)); TG(14:1(9Z)/22:4(7Z,10Z,13Z,16Z)/18:4(6Z,9Z,12Z,15Z)); TG(14:1(9Z)/22:4(7Z,10Z,13Z,16Z)/20:4(8Z,11Z,14Z,17Z)); TG(14:1(9Z)/22:4(7Z,10Z,13Z,16Z)/20:5(5Z,8Z,11Z,14Z,17Z)); TG(14:1(9Z)/22:4(7Z,10Z,13Z,16Z)/22:5(7Z,10Z,13Z,16Z,19Z)); TG(14:1(9Z)/22:4(7Z,10Z,13Z,16Z)/22:6(4Z,7Z,10Z,13Z,16Z,19Z)); TG(14:1(9Z)/22:4(7Z,10Z,13Z,16Z)/O-18:0); TG(14:1(9Z)/22:5(4Z,7Z,10Z,13Z,16Z)/14:1(9Z)); TG(14:1(9Z)/22:5(4Z,7Z,10Z,13Z,16Z)/16:1(9Z)); TG(14:1(9Z)/22:5(4Z,7Z,10Z,13Z,16Z)/18:1(11Z)); TG(14:1(9Z)/22:5(4Z,7Z,10Z,13Z,16Z)/18:1(9Z)); TG(14:1(9Z)/22:5(4Z,7Z,10Z,13Z,16Z)/20:1(11Z)); TG(14:1(9Z)/22:5(4Z,7Z,10Z,13Z,16Z)/20:3(5Z,8Z,11Z)); TG(14:1(9Z)/22:5(4Z,7Z,10Z,13Z,16Z)/22:1(13Z)); TG(14:1(9Z)/22:5(4Z,7Z,10Z,13Z,16Z)/24:1(15Z)); TG(14:1(9Z)/22:5(4Z,7Z,10Z,13Z,16Z)/18:2(9Z,12Z)); TG(14:1(9Z)/22:5(4Z,7Z,10Z,13Z,16Z)/18:3(6Z,9Z,12Z)); TG(14:1(9Z)/22:5(4Z,7Z,10Z,13Z,16Z)/20:2n6); TG(14:1(9Z)/22:5(4Z,7Z,10Z,13Z,16Z)/20:3n6); TG(14:1(9Z)/22:5(4Z,7Z,10Z,13Z,16Z)/20:4(5Z,8Z,11Z,14Z)); TG(14:1(9Z)/22:5(4Z,7Z,10Z,13Z,16Z)/22:2(13Z,16Z)); TG(14:1(9Z)/22:5(4Z,7Z,10Z,13Z,16Z)/22:4(7Z,10Z,13Z,16Z)); TG(14:1(9Z)/22:5(4Z,7Z,10Z,13Z,16Z)/22:5(4Z,7Z,10Z,13Z,16Z)); TG(14:1(9Z)/22:5(4Z,7Z,10Z,13Z,16Z)/18:3(9Z,12Z,15Z)); TG(14:1(9Z)/22:5(4Z,7Z,10Z,13Z,16Z)/18:4(6Z,9Z,12Z,15Z)); TG(14:1(9Z)/22:5(4Z,7Z,10Z,13Z,16Z)/20:4(8Z,11Z,14Z,17Z)); TG(14:1(9Z)/22:5(4Z,7Z,10Z,13Z,16Z)/20:5(5Z,8Z,11Z,14Z,17Z)); TG(14:1(9Z)/22:5(4Z,7Z,10Z,13Z,16Z)/22:5(7Z,10Z,13Z,16Z,19Z)); TG(14:1(9Z)/22:5(4Z,7Z,10Z,13Z,16Z)/22:6(4Z,7Z,10Z,13Z,16Z,19Z)); TG(14:1(9Z)/22:5(4Z,7Z,10Z,13Z,16Z)/O-18:0); TG(14:1(9Z)/18:3(9Z,12Z,15Z)/14:1(9Z)); TG(14:1(9Z)/18:3(9Z,12Z,15Z)/16:1(9Z)); TG(14:1(9Z)/18:3(9Z,12Z,15Z)/18:1(11Z)); TG(14:1(9Z)/18:3(9Z,12Z,15Z)/18:1(9Z)); TG(14:1(9Z)/18:3(9Z,12Z,15Z)/20:1(11Z)); TG(14:1(9Z)/18:3(9Z,12Z,15Z)/20:3(5Z,8Z,11Z)); TG(14:1(9Z)/18:3(9Z,12Z,15Z)/22:1(13Z)); TG(14:1(9Z)/18:3(9Z,12Z,15Z)/24:1(15Z)); TG(14:1(9Z)/18:3(9Z,12Z,15Z)/18:2(9Z,12Z)); TG(14:1(9Z)/18:3(9Z,12Z,15Z)/18:3(6Z,9Z,12Z)); TG(14:1(9Z)/18:3(9Z,12Z,15Z)/20:2n6); TG(14:1(9Z)/18:3(9Z,12Z,15Z)/20:3n6); TG(14:1(9Z)/18:3(9Z,12Z,15Z)/20:4(5Z,8Z,11Z,14Z)); TG(14:1(9Z)/18:3(9Z,12Z,15Z)/22:2(13Z,16Z)); TG(14:1(9Z)/18:3(9Z,12Z,15Z)/22:4(7Z,10Z,13Z,16Z)); TG(14:1(9Z)/18:3(9Z,12Z,15Z)/22:5(4Z,7Z,10Z,13Z,16Z)); TG(14:1(9Z)/18:3(9Z,12Z,15Z)/18:3(9Z,12Z,15Z)); TG(14:1(9Z)/18:3(9Z,12Z,15Z)/18:4(6Z,9Z,12Z,15Z)); TG(14:1(9Z)/18:3(9Z,12Z,15Z)/20:4(8Z,11Z,14Z,17Z)); TG(14:1(9Z)/18:3(9Z,12Z,15Z)/20:5(5Z,8Z,11Z,14Z,17Z)); TG(14:1(9Z)/18:3(9Z,12Z,15Z)/22:5(7Z,10Z,13Z,16Z,19Z)); TG(14:1(9Z)/18:3(9Z,12Z,15Z)/22:6(4Z,7Z,10Z,13Z,16Z,19Z)); TG(14:1(9Z)/18:3(9Z,12Z,15Z)/O-18:0); TG(14:1(9Z)/18:4(6Z,9Z,12Z,15Z)/14:1(9Z)); TG(14:1(9Z)/18:4(6Z,9Z,12Z,15Z)/16:1(9Z)); TG(14:1(9Z)/18:4(6Z,9Z,12Z,15Z)/18:1(11Z)); TG(14:1(9Z)/18:4(6Z,9Z,12Z,15Z)/18:1(9Z)); TG(14:1(9Z)/18:4(6Z,9Z,12Z,15Z)/20:1(11Z)); TG(14:1(9Z)/18:4(6Z,9Z,12Z,15Z)/20:3(5Z,8Z,11Z)); TG(14:1(9Z)/18:4(6Z,9Z,12Z,15Z)/22:1(13Z)); TG(14:1(9Z)/18:4(6Z,9Z,12Z,15Z)/24:1(15Z)); TG(14:1(9Z)/18:4(6Z,9Z,12Z,15Z)/18:2(9Z,12Z)); TG(14:1(9Z)/18:4(6Z,9Z,12Z,15Z)/18:3(6Z,9Z,12Z)); TG(14:1(9Z)/18:4(6Z,9Z,12Z,15Z)/20:2n6); TG(14:1(9Z)/18:4(6Z,9Z,12Z,15Z)/20:3n6); TG(14:1(9Z)/18:4(6Z,9Z,12Z,15Z)/20:4(5Z,8Z,11Z,14Z)); TG(14:1(9Z)/18:4(6Z,9Z,12Z,15Z)/22:2(13Z,16Z)); TG(14:1(9Z)/18:4(6Z,9Z,12Z,15Z)/22:4(7Z,10Z,13Z,16Z)); TG(14:1(9Z)/18:4(6Z,9Z,12Z,15Z)/22:5(4Z,7Z,10Z,13Z,16Z)); TG(14:1(9Z)/18:4(6Z,9Z,12Z,15Z)/18:3(9Z,12Z,15Z)); TG(14:1(9Z)/18:4(6Z,9Z,12Z,15Z)/18:4(6Z,9Z,12Z,15Z)); TG(14:1(9Z)/18:4(6Z,9Z,12Z,15Z)/20:4(8Z,11Z,14Z,17Z)); TG(14:1(9Z)/18:4(6Z,9Z,12Z,15Z)/20:5(5Z,8Z,11Z,14Z,17Z)); TG(14:1(9Z)/18:4(6Z,9Z,12Z,15Z)/22:5(7Z,10Z,13Z,16Z,19Z)); TG(14:1(9Z)/18:4(6Z,9Z,12Z,15Z)/22:6(4Z,7Z,10Z,13Z,16Z,19Z)); TG(14:1(9Z)/18:4(6Z,9Z,12Z,15Z)/O-18:0); TG(14:1(9Z)/20:4(8Z,11Z,14Z,17Z)/14:1(9Z)); TG(14:1(9Z)/20:4(8Z,11Z,14Z,17Z)/16:1(9Z)); TG(14:1(9Z)/20:4(8Z,11Z,14Z,17Z)/18:1(11Z)); TG(14:1(9Z)/20:4(8Z,11Z,14Z,17Z)/18:1(9Z)); TG(14:1(9Z)/20:4(8Z,11Z,14Z,17Z)/20:1(11Z)); TG(14:1(9Z)/20:4(8Z,11Z,14Z,17Z)/20:3(5Z,8Z,11Z)); TG(14:1(9Z)/20:4(8Z,11Z,14Z,17Z)/22:1(13Z)); TG(14:1(9Z)/20:4(8Z,11Z,14Z,17Z)/24:1(15Z)); TG(14:1(9Z)/20:4(8Z,11Z,14Z,17Z)/18:2(9Z,12Z)); TG(14:1(9Z)/20:4(8Z,11Z,14Z,17Z)/18:3(6Z,9Z,12Z)); TG(14:1(9Z)/20:4(8Z,11Z,14Z,17Z)/20:2n6); TG(14:1(9Z)/20:4(8Z,11Z,14Z,17Z)/20:3n6); TG(14:1(9Z)/20:4(8Z,11Z,14Z,17Z)/20:4(5Z,8Z,11Z,14Z)); TG(14:1(9Z)/20:4(8Z,11Z,14Z,17Z)/22:2(13Z,16Z)); TG(14:1(9Z)/20:4(8Z,11Z,14Z,17Z)/22:4(7Z,10Z,13Z,16Z)); TG(14:1(9Z)/20:4(8Z,11Z,14Z,17Z)/22:5(4Z,7Z,10Z,13Z,16Z)); TG(14:1(9Z)/20:4(8Z,11Z,14Z,17Z)/18:3(9Z,12Z,15Z)); TG(14:1(9Z)/20:4(8Z,11Z,14Z,17Z)/18:4(6Z,9Z,12Z,15Z)); TG(14:1(9Z)/20:4(8Z,11Z,14Z,17Z)/20:4(8Z,11Z,14Z,17Z)); TG(14:1(9Z)/20:4(8Z,11Z,14Z,17Z)/20:5(5Z,8Z,11Z,14Z,17Z)); TG(14:1(9Z)/20:4(8Z,11Z,14Z,17Z)/22:5(7Z,10Z,13Z,16Z,19Z)); TG(14:1(9Z)/20:4(8Z,11Z,14Z,17Z)/22:6(4Z,7Z,10Z,13Z,16Z,19Z)); TG(14:1(9Z)/20:4(8Z,11Z,14Z,17Z)/O-18:0); TG(14:1(9Z)/20:5(5Z,8Z,11Z,14Z,17Z)/14:1(9Z)); TG(14:1(9Z)/20:5(5Z,8Z,11Z,14Z,17Z)/16:1(9Z)); TG(14:1(9Z)/20:5(5Z,8Z,11Z,14Z,17Z)/18:1(11Z)); TG(14:1(9Z)/20:5(5Z,8Z,11Z,14Z,17Z)/18:1(9Z)); TG(14:1(9Z)/20:5(5Z,8Z,11Z,14Z,17Z)/20:1(11Z)); TG(14:1(9Z)/20:5(5Z,8Z,11Z,14Z,17Z)/20:3(5Z,8Z,11Z)); TG(14:1(9Z)/20:5(5Z,8Z,11Z,14Z,17Z)/22:1(13Z)); TG(14:1(9Z)/20:5(5Z,8Z,11Z,14Z,17Z)/24:1(15Z)); TG(14:1(9Z)/20:5(5Z,8Z,11Z,14Z,17Z)/18:2(9Z,12Z)); TG(14:1(9Z)/20:5(5Z,8Z,11Z,14Z,17Z)/18:3(6Z,9Z,12Z)); TG(14:1(9Z)/20:5(5Z,8Z,11Z,14Z,17Z)/20:2n6); TG(14:1(9Z)/20:5(5Z,8Z,11Z,14Z,17Z)/20:3n6); TG(14:1(9Z)/20:5(5Z,8Z,11Z,14Z,17Z)/20:4(5Z,8Z,11Z,14Z)); TG(14:1(9Z)/20:5(5Z,8Z,11Z,14Z,17Z)/22:2(13Z,16Z)); TG(14:1(9Z)/20:5(5Z,8Z,11Z,14Z,17Z)/22:4(7Z,10Z,13Z,16Z)); TG(14:1(9Z)/20:5(5Z,8Z,11Z,14Z,17Z)/22:5(4Z,7Z,10Z,13Z,16Z)); TG(14:1(9Z)/20:5(5Z,8Z,11Z,14Z,17Z)/18:3(9Z,12Z,15Z)); TG(14:1(9Z)/20:5(5Z,8Z,11Z,14Z,17Z)/18:4(6Z,9Z,12Z,15Z)); TG(14:1(9Z)/20:5(5Z,8Z,11Z,14Z,17Z)/20:4(8Z,11Z,14Z,17Z)); TG(14:1(9Z)/20:5(5Z,8Z,11Z,14Z,17Z)/20:5(5Z,8Z,11Z,14Z,17Z)); TG(14:1(9Z)/20:5(5Z,8Z,11Z,14Z,17Z)/22:5(7Z,10Z,13Z,16Z,19Z)); TG(14:1(9Z)/20:5(5Z,8Z,11Z,14Z,17Z)/22:6(4Z,7Z,10Z,13Z,16Z,19Z)); TG(14:1(9Z)/20:5(5Z,8Z,11Z,14Z,17Z)/O-18:0); TG(14:1(9Z)/22:5(7Z,10Z,13Z,16Z,19Z)/14:1(9Z)); TG(14:1(9Z)/22:5(7Z,10Z,13Z,16Z,19Z)/16:1(9Z)); TG(14:1(9Z)/22:5(7Z,10Z,13Z,16Z,19Z)/18:1(11Z)); TG(14:1(9Z)/22:5(7Z,10Z,13Z,16Z,19Z)/18:1(9Z)); TG(14:1(9Z)/22:5(7Z,10Z,13Z,16Z,19Z)/20:1(11Z)); TG(14:1(9Z)/22:5(7Z,10Z,13Z,16Z,19Z)/20:3(5Z,8Z,11Z)); TG(14:1(9Z)/22:5(7Z,10Z,13Z,16Z,19Z)/22:1(13Z)); TG(14:1(9Z)/22:5(7Z,10Z,13Z,16Z,19Z)/24:1(15Z)); TG(14:1(9Z)/22:5(7Z,10Z,13Z,16Z,19Z)/18:2(9Z,12Z)); TG(14:1(9Z)/22:5(7Z,10Z,13Z,16Z,19Z)/18:3(6Z,9Z,12Z)); TG(14:1(9Z)/22:5(7Z,10Z,13Z,16Z,19Z)/20:2n6); TG(14:1(9Z)/22:5(7Z,10Z,13Z,16Z,19Z)/20:3n6); TG(14:1(9Z)/22:5(7Z,10Z,13Z,16Z,19Z)/20:4(5Z,8Z,11Z,14Z)); TG(14:1(9Z)/22:5(7Z,10Z,13Z,16Z,19Z)/22:2(13Z,16Z)); TG(14:1(9Z)/22:5(7Z,10Z,13Z,16Z,19Z)/22:4(7Z,10Z,13Z,16Z)); TG(14:1(9Z)/22:5(7Z,10Z,13Z,16Z,19Z)/22:5(4Z,7Z,10Z,13Z,16Z)); TG(14:1(9Z)/22:5(7Z,10Z,13Z,16Z,19Z)/18:3(9Z,12Z,15Z)); TG(14:1(9Z)/22:5(7Z,10Z,13Z,16Z,19Z)/18:4(6Z,9Z,12Z,15Z)); TG(14:1(9Z)/22:5(7Z,10Z,13Z,16Z,19Z)/20:4(8Z,11Z,14Z,17Z)); TG(14:1(9Z)/22:5(7Z,10Z,13Z,16Z,19Z)/20:5(5Z,8Z,11Z,14Z,17Z)); TG(14:1(9Z)/22:5(7Z,10Z,13Z,16Z,19Z)/22:5(7Z,10Z,13Z,16Z,19Z)); TG(14:1(9Z)/22:5(7Z,10Z,13Z,16Z,19Z)/22:6(4Z,7Z,10Z,13Z,16Z,19Z)); TG(14:1(9Z)/22:5(7Z,10Z,13Z,16Z,19Z)/O-18:0); TG(14:1(9Z)/22:6(4Z,7Z,10Z,13Z,16Z,19Z)/14:1(9Z)); TG(14:1(9Z)/22:6(4Z,7Z,10Z,13Z,16Z,19Z)/16:1(9Z)); TG(14:1(9Z)/22:6(4Z,7Z,10Z,13Z,16Z,19Z)/18:1(11Z)); TG(14:1(9Z)/22:6(4Z,7Z,10Z,13Z,16Z,19Z)/18:1(9Z)); TG(14:1(9Z)/22:6(4Z,7Z,10Z,13Z,16Z,19Z)/20:1(11Z)); TG(14:1(9Z)/22:6(4Z,7Z,10Z,13Z,16Z,19Z)/20:3(5Z,8Z,11Z)); TG(14:1(9Z)/22:6(4Z,7Z,10Z,13Z,16Z,19Z)/22:1(13Z)); TG(14:1(9Z)/22:6(4Z,7Z,10Z,13Z,16Z,19Z)/24:1(15Z)); TG(14:1(9Z)/22:6(4Z,7Z,10Z,13Z,16Z,19Z)/18:2(9Z,12Z)); TG(14:1(9Z)/22:6(4Z,7Z,10Z,13Z,16Z,19Z)/18:3(6Z,9Z,12Z)); TG(14:1(9Z)/22:6(4Z,7Z,10Z,13Z,16Z,19Z)/20:2n6); TG(14:1(9Z)/22:6(4Z,7Z,10Z,13Z,16Z,19Z)/20:3n6); TG(14:1(9Z)/22:6(4Z,7Z,10Z,13Z,16Z,19Z)/20:4(5Z,8Z,11Z,14Z)); TG(14:1(9Z)/22:6(4Z,7Z,10Z,13Z,16Z,19Z)/22:2(13Z,16Z)); TG(14:1(9Z)/22:6(4Z,7Z,10Z,13Z,16Z,19Z)/22:4(7Z,10Z,13Z,16Z)); TG(14:1(9Z)/22:6(4Z,7Z,10Z,13Z,16Z,19Z)/22:5(4Z,7Z,10Z,13Z,16Z)); TG(14:1(9Z)/22:6(4Z,7Z,10Z,13Z,16Z,19Z)/18:3(9Z,12Z,15Z)); TG(14:1(9Z)/22:6(4Z,7Z,10Z,13Z,16Z,19Z)/18:4(6Z,9Z,12Z,15Z)); TG(14:1(9Z)/22:6(4Z,7Z,10Z,13Z,16Z,19Z)/20:4(8Z,11Z,14Z,17Z)); TG(14:1(9Z)/22:6(4Z,7Z,10Z,13Z,16Z,19Z)/20:5(5Z,8Z,11Z,14Z,17Z)); TG(14:1(9Z)/22:6(4Z,7Z,10Z,13Z,16Z,19Z)/22:5(7Z,10Z,13Z,16Z,19Z)); TG(14:1(9Z)/22:6(4Z,7Z,10Z,13Z,16Z,19Z)/22:6(4Z,7Z,10Z,13Z,16Z,19Z)); TG(14:1(9Z)/22:6(4Z,7Z,10Z,13Z,16Z,19Z)/O-18:0); TG(14:1(9Z)/O-18:0/14:1(9Z)); TG(14:1(9Z)/O-18:0/16:1(9Z)); TG(14:1(9Z)/O-18:0/18:1(11Z)); TG(14:1(9Z)/O-18:0/18:1(9Z)); TG(14:1(9Z)/O-18:0/20:1(11Z)); TG(14:1(9Z)/O-18:0/20:3(5Z,8Z,11Z)); TG(14:1(9Z)/O-18:0/22:1(13Z)); TG(14:1(9Z)/O-18:0/24:1(15Z)); TG(14:1(9Z)/O-18:0/18:2(9Z,12Z)); TG(14:1(9Z)/O-18:0/18:3(6Z,9Z,12Z)); TG(14:1(9Z)/O-18:0/20:2n6); TG(14:1(9Z)/O-18:0/20:3n6); TG(14:1(9Z)/O-18:0/20:4(5Z,8Z,11Z,14Z)); TG(14:1(9Z)/O-18:0/22:2(13Z,16Z)); TG(14:1(9Z)/O-18:0/22:4(7Z,10Z,13Z,16Z)); TG(14:1(9Z)/O-18:0/22:5(4Z,7Z,10Z,13Z,16Z)); TG(14:1(9Z)/O-18:0/18:3(9Z,12Z,15Z)); TG(14:1(9Z)/O-18:0/18:4(6Z,9Z,12Z,15Z)); TG(14:1(9Z)/O-18:0/20:4(8Z,11Z,14Z,17Z)); TG(14:1(9Z)/O-18:0/20:5(5Z,8Z,11Z,14Z,17Z)); TG(14:1(9Z)/O-18:0/22:5(7Z,10Z,13Z,16Z,19Z)); TG(14:1(9Z)/O-18:0/22:6(4Z,7Z,10Z,13Z,16Z,19Z)); TG(16:1(9Z)/14:0/20:1(11Z)); TG(16:1(9Z)/14:0/20:3(5Z,8Z,11Z)); TG(16:1(9Z)/14:0/22:1(13Z)); TG(16:1(9Z)/14:0/24:1(15Z)); TG(16:1(9Z)/14:0/18:3(6Z,9Z,12Z)); TG(16:1(9Z)/14:0/20:2n6); TG(16:1(9Z)/14:0/20:3n6); TG(16:1(9Z)/14:0/20:4(5Z,8Z,11Z,14Z)); TG(16:1(9Z)/14:0/22:2(13Z,16Z)); TG(16:1(9Z)/14:0/22:4(7Z,10Z,13Z,16Z)); TG(16:1(9Z)/14:0/22:5(4Z,7Z,10Z,13Z,16Z)); TG(16:1(9Z)/14:0/18:3(9Z,12Z,15Z)); TG(16:1(9Z)/14:0/18:4(6Z,9Z,12Z,15Z)); TG(16:1(9Z)/14:0/20:4(8Z,11Z,14Z,17Z)); TG(16:1(9Z)/14:0/20:5(5Z,8Z,11Z,14Z,17Z)); TG(16:1(9Z)/14:0/22:5(7Z,10Z,13Z,16Z,19Z)); TG(16:1(9Z)/14:0/22:6(4Z,7Z,10Z,13Z,16Z,19Z)); TG(16:1(9Z)/14:0/O-18:0); TG(16:1(9Z)/15:0/16:1(9Z)); TG(16:1(9Z)/15:0/18:1(11Z)); TG(16:1(9Z)/15:0/18:1(9Z)); TG(16:1(9Z)/15:0/20:1(11Z)); TG(16:1(9Z)/15:0/20:3(5Z,8Z,11Z)); TG(16:1(9Z)/15:0/22:1(13Z)); TG(16:1(9Z)/15:0/24:1(15Z)); TG(16:1(9Z)/15:0/18:2(9Z,12Z)); TG(16:1(9Z)/15:0/18:3(6Z,9Z,12Z)); TG(16:1(9Z)/15:0/20:2n6); TG(16:1(9Z)/15:0/20:3n6); TG(16:1(9Z)/15:0/20:4(5Z,8Z,11Z,14Z)); TG(16:1(9Z)/15:0/22:2(13Z,16Z)); TG(16:1(9Z)/15:0/22:4(7Z,10Z,13Z,16Z)); TG(16:1(9Z)/15:0/22:5(4Z,7Z,10Z,13Z,16Z)); TG(16:1(9Z)/15:0/18:3(9Z,12Z,15Z)); TG(16:1(9Z)/15:0/18:4(6Z,9Z,12Z,15Z)); TG(16:1(9Z)/15:0/20:4(8Z,11Z,14Z,17Z)); TG(16:1(9Z)/15:0/20:5(5Z,8Z,11Z,14Z,17Z)); TG(16:1(9Z)/15:0/22:5(7Z,10Z,13Z,16Z,19Z)); TG(16:1(9Z)/15:0/22:6(4Z,7Z,10Z,13Z,16Z,19Z)); TG(16:1(9Z)/15:0/O-18:0); TG(16:1(9Z)/16:0/16:1(9Z)); TG(16:1(9Z)/16:0/18:1(9Z)); TG(16:1(9Z)/16:0/20:1(11Z)); TG(16:1(9Z)/16:0/20:3(5Z,8Z,11Z)); TG(16:1(9Z)/16:0/22:1(13Z)); TG(16:1(9Z)/16:0/24:1(15Z)); TG(16:1(9Z)/16:0/18:2(9Z,12Z)); TG(16:1(9Z)/16:0/18:3(6Z,9Z,12Z)); TG(16:1(9Z)/16:0/20:2n6); TG(16:1(9Z)/16:0/20:3n6); TG(16:1(9Z)/16:0/20:4(5Z,8Z,11Z,14Z)); TG(16:1(9Z)/16:0/22:2(13Z,16Z)); TG(16:1(9Z)/16:0/22:4(7Z,10Z,13Z,16Z)); TG(16:1(9Z)/16:0/22:5(4Z,7Z,10Z,13Z,16Z)); TG(16:1(9Z)/16:0/18:4(6Z,9Z,12Z,15Z)); TG(16:1(9Z)/16:0/20:4(8Z,11Z,14Z,17Z)); TG(16:1(9Z)/16:0/20:5(5Z,8Z,11Z,14Z,17Z)); TG(16:1(9Z)/16:0/22:5(7Z,10Z,13Z,16Z,19Z)); TG(16:1(9Z)/16:0/22:6(4Z,7Z,10Z,13Z,16Z,19Z)); TG(16:1(9Z)/16:0/O-18:0); TG(16:1(9Z)/18:0/16:1(9Z)); TG(16:1(9Z)/18:0/20:3(5Z,8Z,11Z)); TG(16:1(9Z)/18:0/22:1(13Z)); TG(16:1(9Z)/18:0/24:1(15Z)); TG(16:1(9Z)/18:0/18:3(6Z,9Z,12Z)); TG(16:1(9Z)/18:0/20:2n6); TG(16:1(9Z)/18:0/20:3n6); TG(16:1(9Z)/18:0/22:2(13Z,16Z)); TG(16:1(9Z)/18:0/22:4(7Z,10Z,13Z,16Z)); TG(16:1(9Z)/18:0/22:5(4Z,7Z,10Z,13Z,16Z)); TG(16:1(9Z)/18:0/18:3(9Z,12Z,15Z)); TG(16:1(9Z)/18:0/18:4(6Z,9Z,12Z,15Z)); TG(16:1(9Z)/18:0/20:4(8Z,11Z,14Z,17Z)); TG(16:1(9Z)/18:0/20:5(5Z,8Z,11Z,14Z,17Z)); TG(16:1(9Z)/18:0/22:5(7Z,10Z,13Z,16Z,19Z)); TG(16:1(9Z)/18:0/22:6(4Z,7Z,10Z,13Z,16Z,19Z)); TG(16:1(9Z)/18:0/O-18:0); TG(16:1(9Z)/20:0/16:1(9Z)); TG(16:1(9Z)/20:0/18:1(11Z)); TG(16:1(9Z)/20:0/18:1(9Z)); TG(16:1(9Z)/20:0/20:3(5Z,8Z,11Z)); TG(16:1(9Z)/20:0/22:1(13Z)); TG(16:1(9Z)/20:0/24:1(15Z)); TG(16:1(9Z)/20:0/18:2(9Z,12Z)); TG(16:1(9Z)/20:0/18:3(6Z,9Z,12Z)); TG(16:1(9Z)/20:0/20:2n6); TG(16:1(9Z)/20:0/20:3n6); TG(16:1(9Z)/20:0/22:2(13Z,16Z)); TG(16:1(9Z)/20:0/22:4(7Z,10Z,13Z,16Z)); TG(16:1(9Z)/20:0/22:5(4Z,7Z,10Z,13Z,16Z)); TG(16:1(9Z)/20:0/18:3(9Z,12Z,15Z)); TG(16:1(9Z)/20:0/18:4(6Z,9Z,12Z,15Z)); TG(16:1(9Z)/20:0/20:4(8Z,11Z,14Z,17Z)); TG(16:1(9Z)/20:0/20:5(5Z,8Z,11Z,14Z,17Z)); TG(16:1(9Z)/20:0/22:5(7Z,10Z,13Z,16Z,19Z)); TG(16:1(9Z)/20:0/22:6(4Z,7Z,10Z,13Z,16Z,19Z)); TG(16:1(9Z)/20:0/O-18:0); TG(16:1(9Z)/22:0/16:1(9Z)); TG(16:1(9Z)/22:0/18:1(11Z)); TG(16:1(9Z)/22:0/18:1(9Z)); TG(16:1(9Z)/22:0/20:1(11Z)); TG(16:1(9Z)/22:0/20:3(5Z,8Z,11Z)); TG(16:1(9Z)/22:0/22:1(13Z)); TG(16:1(9Z)/22:0/24:1(15Z)); TG(16:1(9Z)/22:0/18:2(9Z,12Z)); TG(16:1(9Z)/22:0/18:3(6Z,9Z,12Z)); TG(16:1(9Z)/22:0/20:2n6); TG(16:1(9Z)/22:0/20:3n6); TG(16:1(9Z)/22:0/20:4(5Z,8Z,11Z,14Z)); TG(16:1(9Z)/22:0/22:2(13Z,16Z)); TG(16:1(9Z)/22:0/22:4(7Z,10Z,13Z,16Z)); TG(16:1(9Z)/22:0/22:5(4Z,7Z,10Z,13Z,16Z)); TG(16:1(9Z)/22:0/18:3(9Z,12Z,15Z)); TG(16:1(9Z)/22:0/18:4(6Z,9Z,12Z,15Z)); TG(16:1(9Z)/22:0/20:4(8Z,11Z,14Z,17Z)); TG(16:1(9Z)/22:0/20:5(5Z,8Z,11Z,14Z,17Z)); TG(16:1(9Z)/22:0/22:5(7Z,10Z,13Z,16Z,19Z)); TG(16:1(9Z)/22:0/22:6(4Z,7Z,10Z,13Z,16Z,19Z)); TG(16:1(9Z)/22:0/O-18:0); TG(16:1(9Z)/24:0/16:1(9Z)); TG(16:1(9Z)/24:0/18:1(11Z)); TG(16:1(9Z)/24:0/18:1(9Z)); TG(16:1(9Z)/24:0/20:1(11Z)); TG(16:1(9Z)/24:0/20:3(5Z,8Z,11Z)); TG(16:1(9Z)/24:0/22:1(13Z)); TG(16:1(9Z)/24:0/24:1(15Z)); TG(16:1(9Z)/24:0/18:2(9Z,12Z)); TG(16:1(9Z)/24:0/18:3(6Z,9Z,12Z)); TG(16:1(9Z)/24:0/20:2n6); TG(16:1(9Z)/24:0/20:3n6); TG(16:1(9Z)/24:0/20:4(5Z,8Z,11Z,14Z)); TG(16:1(9Z)/24:0/22:2(13Z,16Z)); TG(16:1(9Z)/24:0/22:4(7Z,10Z,13Z,16Z)); TG(16:1(9Z)/24:0/22:5(4Z,7Z,10Z,13Z,16Z)); TG(16:1(9Z)/24:0/18:3(9Z,12Z,15Z)); TG(16:1(9Z)/24:0/18:4(6Z,9Z,12Z,15Z)); TG(16:1(9Z)/24:0/20:4(8Z,11Z,14Z,17Z)); TG(16:1(9Z)/24:0/20:5(5Z,8Z,11Z,14Z,17Z)); TG(16:1(9Z)/24:0/22:5(7Z,10Z,13Z,16Z,19Z)); TG(16:1(9Z)/24:0/22:6(4Z,7Z,10Z,13Z,16Z,19Z)); TG(16:1(9Z)/24:0/O-18:0); TG(16:1(9Z)/14:1(9Z)/16:1(9Z)); TG(16:1(9Z)/14:1(9Z)/18:1(11Z)); TG(16:1(9Z)/14:1(9Z)/18:1(9Z)); TG(16:1(9Z)/14:1(9Z)/20:1(11Z)); TG(16:1(9Z)/14:1(9Z)/20:3(5Z,8Z,11Z)); TG(16:1(9Z)/14:1(9Z)/22:1(13Z)); TG(16:1(9Z)/14:1(9Z)/24:1(15Z)); TG(16:1(9Z)/14:1(9Z)/18:2(9Z,12Z)); TG(16:1(9Z)/14:1(9Z)/18:3(6Z,9Z,12Z)); TG(16:1(9Z)/14:1(9Z)/20:2n6); TG(16:1(9Z)/14:1(9Z)/20:3n6); TG(16:1(9Z)/14:1(9Z)/20:4(5Z,8Z,11Z,14Z)); TG(16:1(9Z)/14:1(9Z)/22:2(13Z,16Z)); TG(16:1(9Z)/14:1(9Z)/22:4(7Z,10Z,13Z,16Z)); TG(16:1(9Z)/14:1(9Z)/22:5(4Z,7Z,10Z,13Z,16Z)); TG(16:1(9Z)/14:1(9Z)/18:3(9Z,12Z,15Z)); TG(16:1(9Z)/14:1(9Z)/18:4(6Z,9Z,12Z,15Z)); TG(16:1(9Z)/14:1(9Z)/20:4(8Z,11Z,14Z,17Z)); TG(16:1(9Z)/14:1(9Z)/20:5(5Z,8Z,11Z,14Z,17Z)); TG(16:1(9Z)/14:1(9Z)/22:5(7Z,10Z,13Z,16Z,19Z)); TG(16:1(9Z)/14:1(9Z)/22:6(4Z,7Z,10Z,13Z,16Z,19Z)); TG(16:1(9Z)/14:1(9Z)/O-18:0); TG(16:1(9Z)/16:1(9Z)/18:1(11Z)); TG(16:1(9Z)/16:1(9Z)/20:3(5Z,8Z,11Z)); TG(16:1(9Z)/16:1(9Z)/22:1(13Z)); TG(16:1(9Z)/16:1(9Z)/24:1(15Z)); TG(16:1(9Z)/16:1(9Z)/18:3(6Z,9Z,12Z)); TG(16:1(9Z)/16:1(9Z)/20:2n6); TG(16:1(9Z)/16:1(9Z)/20:3n6); TG(16:1(9Z)/16:1(9Z)/22:2(13Z,16Z)); TG(16:1(9Z)/16:1(9Z)/22:4(7Z,10Z,13Z,16Z)); TG(16:1(9Z)/16:1(9Z)/22:5(4Z,7Z,10Z,13Z,16Z)); TG(16:1(9Z)/16:1(9Z)/18:3(9Z,12Z,15Z)); TG(16:1(9Z)/16:1(9Z)/18:4(6Z,9Z,12Z,15Z)); TG(16:1(9Z)/16:1(9Z)/20:4(8Z,11Z,14Z,17Z)); TG(16:1(9Z)/16:1(9Z)/20:5(5Z,8Z,11Z,14Z,17Z)); TG(16:1(9Z)/16:1(9Z)/22:5(7Z,10Z,13Z,16Z,19Z)); TG(16:1(9Z)/16:1(9Z)/22:6(4Z,7Z,10Z,13Z,16Z,19Z)); TG(16:1(9Z)/16:1(9Z)/O-18:0); TG(16:1(9Z)/18:1(11Z)/16:1(9Z)); TG(16:1(9Z)/18:1(11Z)/18:1(11Z)); TG(16:1(9Z)/18:1(11Z)/18:1(9Z)); TG(16:1(9Z)/18:1(11Z)/20:1(11Z)); TG(16:1(9Z)/18:1(11Z)/20:3(5Z,8Z,11Z)); TG(16:1(9Z)/18:1(11Z)/22:1(13Z)); TG(16:1(9Z)/18:1(11Z)/24:1(15Z)); TG(16:1(9Z)/18:1(11Z)/18:2(9Z,12Z)); TG(16:1(9Z)/18:1(11Z)/18:3(6Z,9Z,12Z)); TG(16:1(9Z)/18:1(11Z)/20:2n6); TG(16:1(9Z)/18:1(11Z)/20:3n6); TG(16:1(9Z)/18:1(11Z)/20:4(5Z,8Z,11Z,14Z)); TG(16:1(9Z)/18:1(11Z)/22:2(13Z,16Z)); TG(16:1(9Z)/18:1(11Z)/22:4(7Z,10Z,13Z,16Z)); TG(16:1(9Z)/18:1(11Z)/22:5(4Z,7Z,10Z,13Z,16Z)); TG(16:1(9Z)/18:1(11Z)/18:3(9Z,12Z,15Z)); TG(16:1(9Z)/18:1(11Z)/18:4(6Z,9Z,12Z,15Z)); TG(16:1(9Z)/18:1(11Z)/20:4(8Z,11Z,14Z,17Z)); TG(16:1(9Z)/18:1(11Z)/20:5(5Z,8Z,11Z,14Z,17Z)); TG(16:1(9Z)/18:1(11Z)/22:5(7Z,10Z,13Z,16Z,19Z)); TG(16:1(9Z)/18:1(11Z)/22:6(4Z,7Z,10Z,13Z,16Z,19Z)); TG(16:1(9Z)/18:1(11Z)/O-18:0); TG(16:1(9Z)/18:1(9Z)/16:1(9Z)); TG(16:1(9Z)/18:1(9Z)/18:1(11Z)); TG(16:1(9Z)/18:1(9Z)/20:3(5Z,8Z,11Z)); TG(16:1(9Z)/18:1(9Z)/22:1(13Z)); TG(16:1(9Z)/18:1(9Z)/24:1(15Z)); TG(16:1(9Z)/18:1(9Z)/18:3(6Z,9Z,12Z)); TG(16:1(9Z)/18:1(9Z)/20:2n6); TG(16:1(9Z)/18:1(9Z)/20:3n6); TG(16:1(9Z)/18:1(9Z)/22:2(13Z,16Z)); TG(16:1(9Z)/18:1(9Z)/22:4(7Z,10Z,13Z,16Z)); TG(16:1(9Z)/18:1(9Z)/22:5(4Z,7Z,10Z,13Z,16Z)); TG(16:1(9Z)/18:1(9Z)/18:3(9Z,12Z,15Z)); TG(16:1(9Z)/18:1(9Z)/18:4(6Z,9Z,12Z,15Z)); TG(16:1(9Z)/18:1(9Z)/20:4(8Z,11Z,14Z,17Z)); TG(16:1(9Z)/18:1(9Z)/20:5(5Z,8Z,11Z,14Z,17Z)); TG(16:1(9Z)/18:1(9Z)/22:5(7Z,10Z,13Z,16Z,19Z)); TG(16:1(9Z)/18:1(9Z)/22:6(4Z,7Z,10Z,13Z,16Z,19Z)); TG(16:1(9Z)/18:1(9Z)/O-18:0); TG(16:1(9Z)/20:1(11Z)/16:1(9Z)); TG(16:1(9Z)/20:1(11Z)/18:1(11Z)); TG(16:1(9Z)/20:1(11Z)/18:1(9Z)); TG(16:1(9Z)/20:1(11Z)/20:3(5Z,8Z,11Z)); TG(16:1(9Z)/20:1(11Z)/22:1(13Z)); TG(16:1(9Z)/20:1(11Z)/24:1(15Z)); TG(16:1(9Z)/20:1(11Z)/18:2(9Z,12Z)); TG(16:1(9Z)/20:1(11Z)/18:3(6Z,9Z,12Z)); TG(16:1(9Z)/20:1(11Z)/20:2n6); TG(16:1(9Z)/20:1(11Z)/20:3n6); TG(16:1(9Z)/20:1(11Z)/22:2(13Z,16Z)); TG(16:1(9Z)/20:1(11Z)/22:4(7Z,10Z,13Z,16Z)); TG(16:1(9Z)/20:1(11Z)/22:5(4Z,7Z,10Z,13Z,16Z)); TG(16:1(9Z)/20:1(11Z)/18:3(9Z,12Z,15Z)); TG(16:1(9Z)/20:1(11Z)/18:4(6Z,9Z,12Z,15Z)); TG(16:1(9Z)/20:1(11Z)/20:4(8Z,11Z,14Z,17Z)); TG(16:1(9Z)/20:1(11Z)/20:5(5Z,8Z,11Z,14Z,17Z)); TG(16:1(9Z)/20:1(11Z)/22:5(7Z,10Z,13Z,16Z,19Z)); TG(16:1(9Z)/20:1(11Z)/22:6(4Z,7Z,10Z,13Z,16Z,19Z)); TG(16:1(9Z)/20:1(11Z)/O-18:0); TG(16:1(9Z)/20:3(5Z,8Z,11Z)/16:1(9Z)); TG(16:1(9Z)/20:3(5Z,8Z,11Z)/18:1(11Z)); TG(16:1(9Z)/20:3(5Z,8Z,11Z)/18:1(9Z)); TG(16:1(9Z)/20:3(5Z,8Z,11Z)/20:1(11Z)); TG(16:1(9Z)/20:3(5Z,8Z,11Z)/20:3(5Z,8Z,11Z)); TG(16:1(9Z)/20:3(5Z,8Z,11Z)/22:1(13Z)); TG(16:1(9Z)/20:3(5Z,8Z,11Z)/24:1(15Z)); TG(16:1(9Z)/20:3(5Z,8Z,11Z)/18:2(9Z,12Z)); TG(16:1(9Z)/20:3(5Z,8Z,11Z)/18:3(6Z,9Z,12Z)); TG(16:1(9Z)/20:3(5Z,8Z,11Z)/20:2n6); TG(16:1(9Z)/20:3(5Z,8Z,11Z)/20:3n6); TG(16:1(9Z)/20:3(5Z,8Z,11Z)/20:4(5Z,8Z,11Z,14Z)); TG(16:1(9Z)/20:3(5Z,8Z,11Z)/22:2(13Z,16Z)); TG(16:1(9Z)/20:3(5Z,8Z,11Z)/22:4(7Z,10Z,13Z,16Z)); TG(16:1(9Z)/20:3(5Z,8Z,11Z)/22:5(4Z,7Z,10Z,13Z,16Z)); TG(16:1(9Z)/20:3(5Z,8Z,11Z)/18:3(9Z,12Z,15Z)); TG(16:1(9Z)/20:3(5Z,8Z,11Z)/18:4(6Z,9Z,12Z,15Z)); TG(16:1(9Z)/20:3(5Z,8Z,11Z)/20:4(8Z,11Z,14Z,17Z)); TG(16:1(9Z)/20:3(5Z,8Z,11Z)/20:5(5Z,8Z,11Z,14Z,17Z)); TG(16:1(9Z)/20:3(5Z,8Z,11Z)/22:5(7Z,10Z,13Z,16Z,19Z)); TG(16:1(9Z)/20:3(5Z,8Z,11Z)/22:6(4Z,7Z,10Z,13Z,16Z,19Z)); TG(16:1(9Z)/20:3(5Z,8Z,11Z)/O-18:0); TG(16:1(9Z)/22:1(13Z)/16:1(9Z)); TG(16:1(9Z)/22:1(13Z)/18:1(11Z)); TG(16:1(9Z)/22:1(13Z)/18:1(9Z))

Protein: Monoglyceride lipase (gene MGLL, UniProt Q99685, HMDBP00314); also called HU-K5, Lysophospholipase homolog, Lysophospholipase-like, MGL, Monoacylglycerol lipase, MAGL (part 11 of 27)